One subsystem of Pseudomonas aeruginosa PAO1 SEED model (binfalse/BiVeS-SBML), a genome-scale metabolic model of Pseudomonas aeruginosa PAO1: 6 reactions and 5 genes.

reaction | equation | compartment | EC | gene rule | PMID
glycine oxidase | Glycine => 3 H+ + Iminoglycine | cytosol | 1.4.3.19 | peg.4548 | -
4-amino-5-hydroxymethyl-2-methylpyrimidine synthetase | H2O + AIR <=> 0.5 O2 + Phosphate + 2 H+ + Glycolaldehyde + Toxopyrimidine | cytosol | - | peg.4970 | -
ATP:4-amino-5-hydroxymethyl-2-methylpyrimidine 5-phosphotransferase | ATP + Toxopyrimidine <=> ADP + 4-Amino-5-phosphomethyl-2-methylpyrimidine | cytosol | 2.7.1.49 | peg.3974 | -
ATP:4-amino-2-methyl-5-phosphomethylpyrimidine phosphotransferase | ATP + 4-Amino-5-phosphomethyl-2-methylpyrimidine <=> ADP + 4-Amino-2-methyl-5-diphosphomethylpyrimidine | cytosol | 2.7.4.7 | peg.3974 | -
2-Methyl-4-amino-5-hydroxymethylpyrimidine-diphosphate:4-methyl-5- | H+ + 4-Methyl-5--2-phosphoethyl-thiazole + 4-Amino-2-methyl-5-diphosphomethylpyrimidine <=> PPi + Thiamine phosphate | cytosol | 2.5.1.3 | peg.3975 | -
ATP:thiamin-phosphate phosphotransferase | ATP + Thiamine phosphate <=> ADP + TPP | cytosol | 2.7.4.16 | peg.4050 | -

Genes: peg.4548, peg.4970, peg.3974, peg.4050, peg.3975

Subsystem: Thiamin biosynthesis